One subsystem of AGORA2 Escherichia coli O104 H4 str Ec12 0466, a genome-scale metabolic model of Escherichia coli O104 H4 str Ec12 0466, version 2.01: 29 reactions and 18 genes.

- 2-Octaprenyl-3-methyl-6-methoxy-1,4-benzoquinone + NADPH + O2 -> H2O + NADP+ + 2-Octaprenyl-3-methyl-5-hydroxy-6-methoxy-1,4-benzoquinone in the cytosol. oxidoreductase (EC 1.14.13.-), encoded by 1240779.3.4470_16.peg.
- S-Adenosyl-L-methionine + 2-Octaprenyl-3-methyl-5-hydroxy-6-methoxy-1,4-benzoquinone <-> S-Adenosyl-L-homocysteine + Ubiquinone-8 in the cytosol. 3-demethylubiquinone-9 3-o-methyltransferase (EC 2.1.1.64), encoded by 1240779.3.1236_11.peg or 1240779.3.1236_11.peg.
- S-Adenosyl-L-homocysteine + Menaquinol 7 + NADP+ -> 2-Demethylmenaquinone 7 + S-Adenosyl-L-methionine + NADPH in the cytosol. S-adenosylmethione,2-demthylmenaquinone methyltransferase (menaquinone 7), no gene assigned.
- 2-Demethylmenaquinone 7 + CO2 + NADH + Diphosphate -> 1,4-Dihydroxy-2-naphthoate + all-trans-Heptaprenyl diphosphate + NAD+ in the cytosol. 1,4-dihydroxy-2-naphthoate polyprenyltransferase (EC 2.5.1.74), no gene assigned.
- 1,4-Dihydroxy-2-naphthoate + Phytyl diphosphate <-> CO2 + Demethylphylloquinone + H+ + Diphosphate in the cytosol. 1,4-dihydroxy-2-naphthoate octaprenyltransferase (EC 2.5.1.74), encoded by WP_001307494.1.
- 1,4-Dihydroxy-2-naphthoate + all-trans-Octaprenyl diphosphate -> 2-Demethylmenaquinone 8 + CO2 + H+ + Diphosphate in the cytosol. 1,4-dihydroxy-2-naphthoate octaprenyltransferase, encoded by 1240779.3.3212.peg.
- 2-Demethylmenaquinone 8 + S-Adenosyl-L-methionine <-> S-Adenosyl-L-homocysteine + H+ + Menaquinone 8 in the cytosol. S-adenosylmethione:2-demthylmenaquinone methyltransferase (menaquinone 8), encoded by 1240779.3.3110.peg.
- 1,4-Dihydroxy-2-naphthoate + H+ + all-trans-Octaprenyl diphosphate -> 2-Demethylmenaquinol 8 + CO2 + Diphosphate in the cytosol. 1,4-dihydroxy-2-naphthoate octaprenyltransferase (EC 2.5.1.74), encoded by WP_001307494.1.
- 2-Demethylmenaquinol 8 + S-Adenosyl-L-methionine -> S-Adenosyl-L-homocysteine + H+ + Menaquinol 8 in the cytosol. S-adenosylmethione:2-demthylmenaquinole methyltransferase (menaquinone 8) (EC 2.1.1.163), no gene assigned.
- 2-Octaprenyl-3-methyl-5-hydroxy-6-methoxy-1,4-benzoquinol + S-Adenosyl-L-methionine -> S-Adenosyl-L-homocysteine + H+ + Ubiquinol-8 in the cytosol. 3-Dimethylubiquinonol 3-methyltransferase (EC 2.1.1.64), no gene assigned.
- 2-Octaprenyl-6-hydroxyphenol + S-Adenosyl-L-methionine -> 2-Octaprenyl-6-methoxyphenol + S-Adenosyl-L-homocysteine + H+ in the cytosol. 2-octaprenyl-6-hydroxyphenol methylase (EC 2.1.1.222, 2.1.1.64), encoded by 1240779.3.1236_11.peg or 1240779.3.1236_11.peg.
- 2-Octaprenyl-6-methoxyphenol + O2 -> 2-Octaprenyl-6-methoxy-1,4-benzoquinone + H2O in the cytosol. 2-octaprenyl-6-methoxyphenol hydroxylase (EC 1.14.13.-), encoded by 1240779.3.1948.peg.
- 2-Octaprenyl-6-methoxyphenol + 2 ATP + 3 H2O + NAD+ -> 2-Octaprenyl-6-methoxy-1,4-benzoquinol + 2 ADP + 3 H+ + NADH + 2 phosphate in the cytosol. 2-octaprenyl-6-methoxyphenol hydroxylase (anaerobic) (EC 1.14.13.-), no gene assigned.
- 2-Octaprenyl-6-methoxy-1,4-benzoquinol + S-Adenosyl-L-methionine -> 2-Octaprenyl-3-methyl-6-methoxy- 1,4-benzoquinol + S-Adenosyl-L-homocysteine + H+ in the cytosol. 2-Octaprenyl-6-methoxy-benzoquinol methylase (EC 2.1.1.201), no gene assigned.
- 2-Octaprenyl-3-methyl-6-methoxy- 1,4-benzoquinol + 2 ATP + 3 H2O + NAD+ -> 2-Octaprenyl-3-methyl-5-hydroxy-6-methoxy-1,4-benzoquinol + 2 ADP + 3 H+ + NADH + 2 phosphate in the cytosol. 2-Octaprenyl-3-methyl-6-methoxy-1,4-benzoquinol hydroxylase (anaerobic) (EC 1.14.13.-), no gene assigned.
- chorismate -> 4-hydroxybenzoate + Pyruvate in the cytosol. Chorismate pyruvate lyase (EC 4.1.3.40), encoded by 1240779.3.3328_1.peg.
- 4-hydroxybenzoate + all-trans-Octaprenyl diphosphate -> 3-Octaprenyl-4-hydroxybenzoate + Diphosphate in the cytosol. Hydroxybenzoate octaprenyltransferase (EC 2.5.1.39), encoded by 1240779.3.3329_4.peg.
- 3-Octaprenyl-4-hydroxybenzoate + H+ -> 2-Octaprenylphenol + CO2 in the cytosol. Octaprenyl-hydroxybenzoate decarboxylase (EC 4.1.1.-), encoded by 1240779.3.3118_6.peg.
- 2-Octaprenylphenol + H+ + NADPH + O2 -> 2-Octaprenyl-6-hydroxyphenol + H2O + NADP+ in the cytosol. R04987 (EC 1.14.13.-), encoded by 1240779.3.1947.peg.
- 2-Octaprenylphenol + 2 ATP + 3 H2O + NAD+ -> 2-Octaprenyl-6-hydroxyphenol + 2 ADP + 3 H+ + NADH + 2 phosphate in the cytosol. 2-Octaprenylphenol hydroxylase (anaerobic), no gene assigned.
- 2-Oxoglutarate + H+ + Isochorismate <-> 2-Succinyl-6-hydroxy-2,4-cyclohexadiene-1-carboxylate + CO2 + Pyruvate in the cytosol. 2 succinyl 6 hydroxy 2 4 cyclohexadiene 1 carboxylate synthase (EC 4.2.99.20, 2.2.1.9), no gene assigned.
- 2-Succinyl-6-hydroxy-2,4-cyclohexadiene-1-carboxylate -> H2O + o-Succinylbenzoate in the cytosol. O-succinylbenzoate-CoA synthase (EC 4.2.1.-), encoded by 1240779.3.1265.peg.
- ATP + CoA + o-Succinylbenzoate -> AMP + Diphosphate + O-Succinylbenzoyl-CoA in the cytosol. o-succinylbenzoate-CoA ligase (EC 6.2.1.26), encoded by 1240779.3.1264.peg.
- H+ + O-Succinylbenzoyl-CoA -> 1,4-Dihydroxy-2-naphthoyl-CoA + H2O in the cytosol. 1,4-dihydroxy-2-naphthoyl-CoA synthase, encoded by AK818_RS06465.
- 1,4-Dihydroxy-2-naphthoyl-CoA + H2O -> CoA + 1,4-Dihydroxy-2-naphthoate + H+ in the cytosol. 1,4-dihydroxy-2-naphthoyl-CoA hydrolase, encoded by 1240779.3.521.peg.
- O-Succinylbenzoyl-CoA -> CoA + 1,4-Dihydroxy-2-naphthoate in the cytosol. naphthoate synthase (EC 4.1.3.36), encoded by 1240779.3.1266.peg.
- chorismate <-> Isochorismate in the cytosol. isochorismate synthase (EC 5.4.99.6), encoded by 1240779.3.1269.peg.
- 2-Oxoglutarate + H+ + Isochorismate -> 2-Succinyl-5-enolpyruvyl-6-hydroxy-3-cyclohexene-1-carboxylate + CO2 in the cytosol. 2-succinyl-5-enolpyruvyl-6-hydroxy-3-cyclohexene-1-carboxylic-acid synthase (EC 2.2.1.9), encoded by 1240779.3.1268.peg.
- 2-Succinyl-5-enolpyruvyl-6-hydroxy-3-cyclohexene-1-carboxylate -> 2-Succinyl-6-hydroxy-2,4-cyclohexadiene-1-carboxylate + Pyruvate in the cytosol. 2-succinyl-6-hydroxy-2,4-cyclohexadiene-1-carboxylate synthase (EC 4.2.99.20), encoded by 1240779.3.1267.peg.

Genes: 1240779.3.4470_16.peg, 1240779.3.1948.peg, 1240779.3.3110.peg, 1240779.3.3328_1.peg, WP_001307494.1, 1240779.3.3212.peg, AK818_RS06465, 1240779.3.1236_11.peg, 1240779.3.3329_4.peg, 1240779.3.1269.peg, 1240779.3.521.peg, 1240779.3.1947.peg, 1240779.3.1266.peg, 1240779.3.3118_6.peg, 1240779.3.1268.peg, 1240779.3.1267.peg, 1240779.3.1264.peg, 1240779.3.1265.peg

Subsystem: Ubiquinone and other terpenoid-quinone biosynthesis